Generic genome-scale metabolic model of Homo sapiens (lalith747/se23ucab012-imat-metabolic-pipeline): Pentose phosphate pathway
Organism: Homo sapiens
26 reactions and 25 genes.

reaction | equation | compartment | EC | gene rule | PMID
MAR04351: D-ribose-5-phosphate aldose-ketose-isomerase | ribose-5-phosphate ⇌ ribulose-5-phosphate | endoplasmic reticulum | 5.3.1.6 | RPIA | 14690456, 14988808, 15234337, 2843500
MAR04354: D-Ribose 1,5-phosphomutase | ribose-1-phosphate ⇌ ribose-5-phosphate | cytosol | 5.4.2.2, 5.4.2.7 | PGM2 | 14953458, 3023765, 5769188, 8050998
MAR04052: ATP:D-ribose-5-phosphate diphosphotransferase | ATP + ribose-5-phosphate → AMP + H+ + PRPP | cytosol | 2.7.6.1 | PRPS2 or PRPS1 or PRPS1L1 | 11101685, 7572345
MAR04350: ATP:D-ribose 5-phosphotransferase | ADP + H+ + ribose-5-phosphate ⇌ ATP + ribose | cytosol | 2.7.1.15 | RBKS | 13295274, 17618002
MAR04841: aldehyde dehydrogenase [NAD(P)(+)] (ribose) | H+ + NADH + ribose ⇌ NAD+ + ribitol | cytosol | 1.2.1.5 | ALDH3B1 or ALDH3A1 or ALDH3B2 or ALDH1A3 | 15234337
MAR04352: D-ribose-5-phosphate aldose-ketose-isomerase | ribose-5-phosphate ⇌ ribulose-5-phosphate | cytosol | 5.3.1.6 | RPIA | 14690456, 14988808, 15234337, 2843500
MAR04477: D-Ribulose-5-phosphate 3-epimerase | D-xylulose-5-phosphate ⇌ ribulose-5-phosphate | cytosol | 5.1.3.1 | RPE or RPEL1 | 15234337, 234468, 2843500
MAR04501: transketolase (D-xylulose-5-phosphate) | D-xylulose-5-phosphate + ribose-5-phosphate ⇌ D-glyceraldehyde 3-phosphate + sedoheptulose-7-phosphate | cytosol | 2.2.1.1 | TKTL1 or TKTL2 or TKT | 13385248, 2495942
MAR04398: deoxyribose-phosphate aldolase | 2-deoxy-D-ribose-5-phosphate ⇌ acetaldehyde + D-glyceraldehyde 3-phosphate | cytosol | 4.1.2.4 | DERA | 4989681, 9226884
MAR04404: D-Fructose 6-phosphate:D-glyceraldehyde-3-phosphate glycolaldehyde transferase | D-xylulose-5-phosphate + erythrose-4-phosphate ⇌ fructose-6-phosphate + D-glyceraldehyde 3-phosphate | cytosol | 2.2.1.1 | TKTL1 or TKTL2 or TKT | 234468, 2495942, 2843500, 3089282, 5141430, 7115375, 7154948, 9924800
MAR04565: sedoheptulose-7-phosphate:D-glyceraldehyde-3-phosphate glyceronetransferase | D-glyceraldehyde 3-phosphate + sedoheptulose-7-phosphate ⇌ erythrose-4-phosphate + fructose-6-phosphate | cytosol | 2.2.1.2 | TALDO1 | 8549825
MAR04567: ATP:Sedoheptulose 7-phosphate 1-phosphotransferase | ATP + sedoheptulose-7-phosphate → ADP + H+ + sedoheptulose-1,7-bisphosphate | cytosol | 2.7.1.11 | PFKP or PFKL | 4084320, 4272358
MAR20070 | H2O + sedoheptulose-1,7-bisphosphate → Pi + sedoheptulose-7-phosphate | cytosol | 3.1.3.11 | - | 6998788
MAR09799: ATP:sedoheptulose 7-phosphate | ATP + sedoheptulose ⇌ ADP + H+ + sedoheptulose-7-phosphate | cytosol | 2.7.1.14 | SHPK | -
MAR04710: 2-deoxy-D-ribose 1-phosphate 1,5-phosphomutase | 2-deoxy-D-ribose-1-phosphate ⇌ 2-deoxy-D-ribose-5-phosphate | cytosol | 5.4.2.7 | PGM2 | 3023765
MAR08074: ATP:2-deoxy-D-ribose 5-phosphotransferase | ATP + deoxyribose → 2-deoxy-D-ribose-5-phosphate + ADP + H+ | cytosol | 2.7.1.15 | RBKS | -
MAR08971: Glucose 6-Phosphate Dehydrogenase | glucose-6-phosphate + NADP+ → glucono-1,5-lactone-6-phosphate + H+ + NADPH | cytosol | 1.1.1.49 | G6PD | 13575411, 15774558, 16756494, 2753047, 4169027, 4382012
MAR04625: 6-Phospho-D-glucono-1,5-lactone lactonohydrolase | glucono-1,5-lactone-6-phosphate + H2O → 6-phospho-D-gluconate + H+ | cytosol | 3.1.1.31 | PGLS | 3858849, 3932573, 6852020, 971315
MAR04474: Phosphogluconate dehydrogenase | 6-phospho-D-gluconate + NADP+ → CO2 + NADPH + ribulose-5-phosphate | cytosol | 1.1.1.44 | PGD | 12398160, 1504088, 15558954, 16756494, 2753047, 3943305, 6212636, 7194116, 7225115, 7623792, 4382012, 13575411
MAR04476: ATP:D-gluconate 6-phosphotransferase | 6-phospho-D-gluconate + ADP + H+ ⇌ ATP + D-gluconic acid | cytosol | 2.3.1.57 | IDNK | 10978316
MAR09800: ATP:sedoheptulose 1-phosphotransferase | ATP + sedoheptulose ⇌ ADP + H+ + sedoheptulose-1-phosphate | cytosol | 2.7.1.3 | - | -
MAR09992: L-Arabinitol 4-Dehydrogenase | NAD+ + D-Arabitol ⇌ H+ + L-xylulose + NADH | cytosol | 3.1.1.4 | - | 16435225
MAR04304: D-glucose-6-phosphate:NADP+ 1-oxidoreductase | glucose-6-phosphate + NADP+ → glucono-1,5-lactone-6-phosphate + H+ + NADPH | endoplasmic reticulum | 1.1.1.49 | G6PD | 15774558, 16756494, 2753047, 4169027
MAR04623: 6-Phospho-D-glucono-1,5-lactone lactonohydrolase | glucono-1,5-lactone-6-phosphate + H2O → 6-phospho-D-gluconate + H+ | endoplasmic reticulum | 3.1.1.31 | H6PD | 3858849, 3932573, 6852020, 971315
MAR04473: 6-phospho-D-gluconate:NADP+ 2-oxidoreductase (decarboxylating) | 6-phospho-D-gluconate + NADP+ → CO2 + NADPH + ribulose-5-phosphate | endoplasmic reticulum | 1.1.1.44 | - | 12398160, 1504088, 15558954, 16756494, 2753047, 3943305, 6212636, 7194116, 7225115, 7623792
MAR08653: D-glucose-6-phosphate:NAD+ 1-oxidoreductase | glucono-1,5-lactone-6-phosphate + H+ + NADH ⇌ glucose-6-phosphate + NAD+ | endoplasmic reticulum | 3.1.1.31 | H6PD | -